One subsystem of SRR9220772.asm1 (Gibbons-Lab/2021_microbiome_course_data), a genome-scale metabolic model of an organism or community that the file does not name: 183 reactions and 93 genes (part 2 of 2).
The model file names no subsystems; reactions are grouped by the subsystem or pathway that their identifiers have in BiGG, VMH, KEGG or MetaCyc, so a group may be only a fragment of its pathway.

reaction | equation | compartment | EC | gene rule | PMID
Phosphatidylethanolamine transport via ABC system (n-C14:1, periplasm) | ATP [cytosol] + H2O [cytosol] + Phosphatidylethanolamine (ditetradec-7-enoyl, n-C14:1) [cytosol] -> ADP [cytosol] + H+ [cytosol] + Phosphatidylethanolamine (ditetradec-7-enoyl, n-C14:1) [periplasm] + Phosphate [cytosol] | several | - | k141_11_65 or k141_11_66 | -
Phosphatidylethanolamine transport via ABC system (n-C16:0, periplasm) | ATP [cytosol] + H2O [cytosol] + Phosphatidylethanolamine (dihexadecanoyl, n-C16:0) [cytosol] -> ADP [cytosol] + H+ [cytosol] + Phosphatidylethanolamine (dihexadecanoyl, n-C16:0) [periplasm] + Phosphate [cytosol] | several | - | k141_11_65 or k141_11_66 | -
Phosphatidylethanolamine transport via ABC system (n-C16:1, periplasm) | ATP [cytosol] + H2O [cytosol] + Phosphatidylethanolamine (dihexadec-9enoyl, n-C16:1) [cytosol] -> ADP [cytosol] + H+ [cytosol] + Phosphatidylethanolamine (dihexadec-9enoyl, n-C16:1) [periplasm] + Phosphate [cytosol] | several | - | k141_11_65 or k141_11_66 | -
Phosphatidylethanolamine transport via ABC system (n-C18:0, periplasm) | ATP [cytosol] + H2O [cytosol] + Phosphatidylethanolamine (dioctadecanoyl, n-C18:0) [cytosol] -> ADP [cytosol] + H+ [cytosol] + Phosphatidylethanolamine (dioctadecanoyl, n-C18:0) [periplasm] + Phosphate [cytosol] | several | - | k141_11_65 or k141_11_66 | -
Phosphatidylethanolamine transport via ABC system (n-C18:1, periplasm) | ATP [cytosol] + H2O [cytosol] + Phosphatidylethanolamine (dioctadec-11-enoyl, n-C18:1) [cytosol] -> ADP [cytosol] + H+ [cytosol] + Phosphatidylethanolamine (dioctadec-11-enoyl, n-C18:1) [periplasm] + Phosphate [cytosol] | several | - | k141_11_65 or k141_11_66 | -
Phosphatidylglycerol transport via ABC system (n-C12:0, periplasm) | ATP [cytosol] + H2O [cytosol] + Phosphatidylglycerol (didodecanoyl, n-C12:0) [cytosol] -> ADP [cytosol] + H+ [cytosol] + Phosphatidylglycerol (didodecanoyl, n-C12:0) [periplasm] + Phosphate [cytosol] | several | - | k141_11_65 or k141_11_66 | -
Phosphatidylglycerol transport via ABC system (n-C14:0, periplasm) | ATP [cytosol] + H2O [cytosol] + Phosphatidylglycerol (ditetradecanoyl, n-C14:0) [cytosol] -> ADP [cytosol] + H+ [cytosol] + Phosphatidylglycerol (ditetradecanoyl, n-C14:0) [periplasm] + Phosphate [cytosol] | several | - | k141_11_65 or k141_11_66 | -
Phosphatidylglycerol transport via ABC system (n-C14:1, periplasm) | ATP [cytosol] + H2O [cytosol] + Phosphatidylglycerol (ditetradec-7-enoyl, n-C14:1) [cytosol] -> ADP [cytosol] + H+ [cytosol] + Phosphatidylglycerol (ditetradec-7-enoyl, n-C14:1) [periplasm] + Phosphate [cytosol] | several | - | k141_11_65 or k141_11_66 | -
Phosphatidylglycerol transport via ABC system (n-C16:0, periplasm) | ATP [cytosol] + H2O [cytosol] + Phosphatidylglycerol (dihexadecanoyl, n-C16:0) [cytosol] -> ADP [cytosol] + H+ [cytosol] + Phosphatidylglycerol (dihexadecanoyl, n-C16:0) [periplasm] + Phosphate [cytosol] | several | - | k141_11_65 or k141_11_66 | -
Phosphatidylglycerol transport via ABC system (n-C16:1, periplasm) | ATP [cytosol] + H2O [cytosol] + Phosphatidylglycerol (dihexadec-9-enoyl, n-C16:1) [cytosol] -> ADP [cytosol] + H+ [cytosol] + Phosphatidylglycerol (dihexadec-9-enoyl, n-C16:1) [periplasm] + Phosphate [cytosol] | several | - | k141_11_65 or k141_11_66 | -
Phosphatidylglycerol transport via ABC system (n-C18:0, periplasm) | ATP [cytosol] + H2O [cytosol] + Phosphatidylglycerol (dioctadecanoyl, n-C18:0) [cytosol] -> ADP [cytosol] + H+ [cytosol] + Phosphatidylglycerol (dioctadecanoyl, n-C18:0) [periplasm] + Phosphate [cytosol] | several | - | k141_11_65 or k141_11_66 | -
Phosphatidylglycerol transport via ABC system (n-C18:1, periplasm) | ATP [cytosol] + H2O [cytosol] + Phosphatidylglycerol (dioctadec-11-enoyl, n-C18:1) [cytosol] -> ADP [cytosol] + H+ [cytosol] + Phosphatidylglycerol (dioctadec-11-enoyl, n-C18:1) [periplasm] + Phosphate [cytosol] | several | - | k141_11_65 or k141_11_66 | -
Phosphatidylglycerophosphate transport via ABC system (n-C12:0, periplasm) | ATP [cytosol] + H2O [cytosol] + Phosphatidylglycerophosphate (didodecanoyl, n-C12:0) [cytosol] -> ADP [cytosol] + H+ [cytosol] + Phosphatidylglycerophosphate (didodecanoyl, n-C12:0) [periplasm] + Phosphate [cytosol] | several | - | k141_11_65 or k141_11_66 | -
Phosphatidylglycerophosphate transport via ABC system (n-C14:0, periplasm) | ATP [cytosol] + H2O [cytosol] + Phosphatidylglycerophosphate (ditetradecanoyl, n-C14:0) [cytosol] -> ADP [cytosol] + H+ [cytosol] + Phosphatidylglycerophosphate (ditetradecanoyl, n-C14:0) [periplasm] + Phosphate [cytosol] | several | - | k141_11_65 or k141_11_66 | -
Phosphatidylglycerophosphate transport via ABC system (n-C14:1, periplasm) | ATP [cytosol] + H2O [cytosol] + Phosphatidylglycerophosphate (ditetradec-7-enoyl, n-C14:1) [cytosol] -> ADP [cytosol] + H+ [cytosol] + Phosphatidylglycerophosphate (ditetradec-7-enoyl, n-C14:1) [periplasm] + Phosphate [cytosol] | several | - | k141_11_65 or k141_11_66 | -
Phosphatidylglycerophosphate transport via ABC system (n-C16:1, periplasm) | ATP [cytosol] + H2O [cytosol] + Phosphatidylglycerophosphate (dihexadec-9-enoyl, n-C16:1) [cytosol] -> ADP [cytosol] + H+ [cytosol] + Phosphatidylglycerophosphate (dihexadec-9-enoyl, n-C16:1) [periplasm] + Phosphate [cytosol] | several | - | k141_11_65 or k141_11_66 | -
Phosphatidylglycerophosphate transport via ABC system (n-C18:0, periplasm) | ATP [cytosol] + H2O [cytosol] + Phosphatidylglycerophosphate (dioctadecanoyl, n-C18:0) [cytosol] -> ADP [cytosol] + H+ [cytosol] + Phosphatidylglycerophosphate (dioctadecanoyl, n-C18:0) [periplasm] + Phosphate [cytosol] | several | - | k141_11_65 or k141_11_66 | -
Phosphatidylglycerophosphate transport via ABC system (n-C18:1, periplasm) | ATP [cytosol] + H2O [cytosol] + Phosphatidylglycerophosphate (dioctadec-11-enoyl, n-C18:1) [cytosol] -> ADP [cytosol] + H+ [cytosol] + Phosphatidylglycerophosphate (dioctadec-11-enoyl, n-C18:1) [periplasm] + Phosphate [cytosol] | several | - | k141_11_65 or k141_11_66 | -
Na+/Propionate symporter (periplasm) | Sodium [periplasm] + Propionate (n-C3:0) [periplasm] -> Sodium [cytosol] + Propionate (n-C3:0) [cytosol] | several | - | k141_7_24 | -
L-proline transport via ABC system (periplasm) | ATP [cytosol] + H2O [cytosol] + L-Proline [periplasm] -> ADP [cytosol] + H+ [cytosol] + Phosphate [cytosol] + L-Proline [cytosol] | several | - | k141_16_68 or k141_18_499 or k141_18_507 or (k141_11_10 and k141_16_68) or (k141_12_7 and k141_18_417 and k141_18_512) or (k141_12_29 and k141_12_30 and k141_12_31 and k141_12_32) | -
L-proline reversible transport via proton symport (periplasm) | H+ [periplasm] + L-Proline [periplasm] -> H+ [cytosol] + L-Proline [cytosol] | several | - | k141_18_425 or k141_7_77 | -
Na+/Proline-L symporter (periplasm) | Sodium [periplasm] + L-Proline [periplasm] -> Sodium [cytosol] + L-Proline [cytosol] | several | - | k141_7_24 | -
Putrescine transport via ABC system (periplasm) | ATP [cytosol] + H2O [cytosol] + Putrescine [periplasm] -> ADP [cytosol] + H+ [cytosol] + Phosphate [cytosol] + Putrescine [cytosol] | several | 3.6.3.31 | k141_11_205 or k141_11_75 or k141_12_14 or k141_18_524 or k141_4_23 or (k141_11_75 and k141_16_61) or (k141_12_14 and k141_15_2) | -
Quinate transport (periplasm) | Quinate [periplasm] <-> Quinate [cytosol] | several | - | - | -
Quinateproton symport transport | H+ [periplasm] + Quinate [periplasm] -> H+ [cytosol] + Quinate [cytosol] | several | - | k141_7_70 | -
R 3 Hydroxy acid transport diffusion C100   periplasm | 3 hydroxydecanoic acid [periplasm] <-> 3 hydroxydecanoic acid [cytosol] | several | - | - | -
R 3 Hydroxy acid transport diffusion C121d6   periplasm | 3 Hydroxydodecanoic 6 en acid [periplasm] <-> 3 Hydroxydodecanoic 6 en acid [cytosol] | several | - | - | -
R 3 Hydroxy acid transport diffusion C121   periplasm | 3 Hydroxydodecanoic 5 en acid [periplasm] <-> 3 Hydroxydodecanoic 5 en acid [cytosol] | several | - | - | -
R 3 Hydroxy acid transport diffusion C141   periplasm | 3 hydroxy 5Z tetradecenic acid [periplasm] <-> 3 hydroxy 5Z tetradecenic acid [cytosol] | several | - | - | -
R 3 Hydroxy acid transport diffusion C50   periplasm | 3 Hydroxypentanoic acid [periplasm] <-> 3 Hydroxypentanoic acid [cytosol] | several | - | - | -
R 3 Hydroxy acid transport diffusion C60   periplasm | 3 hydroxyhexanoic acid [periplasm] <-> 3 hydroxyhexanoic acid [cytosol] | several | - | - | -
R 3 Hydroxy acid transport diffusion C80   periplasm | 3 hydroxyoctanoic acid [periplasm] <-> 3 hydroxyoctanoic acid [cytosol] | several | - | - | -
R 3 Hydroxy acid transport diffusion C90   periplasm | 3 hydroxynonanoic acid [periplasm] <-> 3 hydroxynonanoic acid [cytosol] | several | - | - | -
R 3 Hydroxyphenyl acid transport diffusion C100   periplasm | 3 Hydroxy 10 phenyldecanoic acid [periplasm] <-> 3 Hydroxy 10 phenyldecanoic acid [cytosol] | several | - | - | -
R 3 Hydroxyphenyl acid transport diffusion C80   periplasm | 3 Hydroxy 8 phenyloctanoic acid [periplasm] <-> 3 Hydroxy 8 phenyloctanoic acid [cytosol] | several | - | - | -
D-ribose transport via ABC system (periplasm) | ATP [cytosol] + H2O [cytosol] + D-Ribose [periplasm] -> ADP [cytosol] + H+ [cytosol] + Phosphate [cytosol] + D-Ribose [cytosol] | several | 3.6.3.17 | k141_18_404 or k141_18_405 or k141_18_406 or (k141_18_404 and k141_18_406) or (k141_18_404 and k141_18_405 and k141_18_407) or (k141_18_404 and k141_18_406 and k141_18_407) or (k141_18_405 and k141_18_406 and k141_18_407) or (k141_18_404 and k141_18_405 and k141_18_406 and k141_18_407) | -
Salmochelin S4 transport via ABC system periplasm | ATP [cytosol] + H2O [cytosol] + Salmochelin-S4 [cytosol] -> ADP [cytosol] + H+ [cytosol] + Phosphate [cytosol] + Salmochelin-S4 [periplasm] | several | - | k141_11_65 | -
L-serine via sodium symport (periplasm) | Sodium [periplasm] + L-Serine [periplasm] -> Sodium [cytosol] + L-Serine [cytosol] | several | - | k141_12_3 | -
Shikimate transport in via proton symport (periplasm) | H+ [periplasm] + Shikimate [periplasm] -> H+ [cytosol] + Shikimate [cytosol] | several | - | k141_7_70 | -
Sulfite transport via ABC system (periplasm) | ATP [cytosol] + H2O [cytosol] + Sulfite [periplasm] -> ADP [cytosol] + H+ [cytosol] + Phosphate [cytosol] + Sulfite [cytosol] | several | - | k141_4_8 or (k141_11_205 and k141_17_63) | -
Sucrose transport via PEP:Pyr  (periplasm) | Phosphoenolpyruvate [cytosol] + Sucrose [periplasm] -> Pyruvate [cytosol] + Sucrose 6-phosphate [cytosol] | several | - | k141_12_308 | -
L-threonine transport via ABC system (periplasm) | ATP [cytosol] + H2O [cytosol] + L-Threonine [periplasm] -> ADP [cytosol] + H+ [cytosol] + Phosphate [cytosol] + L-Threonine [cytosol] | several | - | k141_12_29 and k141_12_30 and k141_12_31 and k141_12_32 | -
L-threonine  via sodium symport (periplasm) | Sodium [periplasm] + L-Threonine [periplasm] -> Sodium [cytosol] + L-Threonine [cytosol] | several | - | k141_12_3 | -
Trinitrotoluene transport via diffusion  periplasm to cytosol  irreversible | 2 4 6 Trinitrotoluene [periplasm] -> 2 4 6 Trinitrotoluene [cytosol] | several | - | - | -
Uric acid transporter | H+ [periplasm] + Urate [periplasm] -> H+ [cytosol] + Urate [cytosol] | several | - | k141_18_279 | -
Urea transport via facilitate diffusion (periplasm) | Urea [periplasm] <-> Urea [cytosol] | several | - | k141_10_122 | -
Uridine transport in via proton symport (periplasm) | H+ [periplasm] + Uridine [periplasm] -> H+ [cytosol] + Uridine [cytosol] | several | - | - | -
L-valine transport via ABC system (periplasm) | ATP [cytosol] + H2O [cytosol] + L-Valine [periplasm] -> ADP [cytosol] + H+ [cytosol] + Phosphate [cytosol] + L-Valine [cytosol] | several | - | (k141_12_7 and k141_18_417 and k141_18_512) or (k141_12_29 and k141_12_30 and k141_12_31 and k141_12_32) | -
Xanthine transport in via proton symport (periplasm) | H+ [periplasm] + Xanthine [periplasm] -> H+ [cytosol] + Xanthine [cytosol] | several | - | k141_18_279 or k141_18_365 | -
Xanthine reversible transport (periplasm) | Xanthine [periplasm] <-> Xanthine [cytosol] | several | - | - | -
D-xylose transport via ABC system (periplasm) | ATP [cytosol] + H2O [cytosol] + D-Xylose [periplasm] -> ADP [cytosol] + H+ [cytosol] + Phosphate [cytosol] + D-Xylose [cytosol] | several | - | k141_18_405 or (k141_16_74 and k141_18_405) | -
D-xylose transport in via proton symport (periplasm) | H+ [periplasm] + D-Xylose [periplasm] -> H+ [cytosol] + D-Xylose [cytosol] | several | - | k141_11_258 or k141_12_97 | -
4-hydroxybenzoate transport out via antiporter | 4-Hydroxybenzoate [cytosol] + H+ [periplasm] -> 4-Hydroxybenzoate [periplasm] + H+ [cytosol] | several | - | - | -
UHBZ1t LPAREN pp RPAREN | 4-Hydroxybenzoate [periplasm] + H+ [periplasm] -> 4-Hydroxybenzoate [cytosol] + H+ [cytosol] | several | - | k141_11_258 | -
Autoinducer-2 ABC transporter | ATP [cytosol] + H2O [cytosol] + (2R,4S)-2-methyl-2,3,3,4-tetrahydroxytetrahydrofuran [periplasm] -> ADP [cytosol] + H+ [cytosol] + (2R,4S)-2-methyl-2,3,3,4-tetrahydroxytetrahydrofuran [cytosol] + Phosphate [cytosol] | several | - | k141_16_74 and k141_18_404 | -
Quorum signal AI-2 exporter | (2R,4S)-2-methyl-2,3,3,4-tetrahydroxytetrahydrofuran [cytosol] -> (2R,4S)-2-methyl-2,3,3,4-tetrahydroxytetrahydrofuran [periplasm] | several | - | - | -
L-arabinose transport via ABC system (periplasm) | L-Arabinose [periplasm] + ATP [cytosol] + H2O [cytosol] -> ADP [cytosol] + L-Arabinose [cytosol] + H+ [cytosol] + Phosphate [cytosol] | several | 3.6.3.17 | k141_18_406 | -
L-arabinose transport via proton antiport (periplasm) | L-Arabinose [cytosol] + H+ [periplasm] -> L-Arabinose [periplasm] + H+ [cytosol] | several | - | k141_11_204 or k141_18_403 | -
Arginine/agmatine antiport (periplasm) | Agmatine [cytosol] + L-Arginine [periplasm] <-> Agmatine [periplasm] + L-Arginine [cytosol] | several | - | - | -
L-arginine transport out via proton antiport (cytoplasm to periplasm) | L-Arginine [cytosol] + H+ [periplasm] -> L-Arginine [periplasm] + H+ [cytosol] | several | - | - | -
L-arginine transport via ABC system (periplasm) | L-Arginine [periplasm] + ATP [cytosol] + H2O [cytosol] -> ADP [cytosol] + L-Arginine [cytosol] + H+ [cytosol] + Phosphate [cytosol] | several | 3.6.3.21 | k141_18_361 or k141_18_414 or (k141_12_6 and k141_18_301) or (k141_12_6 and k141_18_414) or (k141_18_414 and k141_4_8) or (k141_18_418 and k141_18_419) or (k141_11_100 and k141_12_7 and k141_18_301) or (k141_11_100 and k141_12_7 and k141_18_302) or (k141_12_6 and k141_12_8 and k141_18_414) or (k141_12_6 and k141_18_301 and k141_18_414) or (k141_12_7 and k141_18_417 and k141_18_512) or (k141_18_302 and k141_18_414 and k141_7_101) | -
L lysine transport in via proton symport  periplasm | L-Arginine [periplasm] + H+ [periplasm] -> L-Arginine [cytosol] + H+ [cytosol] | several | - | k141_10_11 | -
Cadmium (Cd+2) transport out via proton antiport (periplasm) | Cadmium [cytosol] + H+ [periplasm] + Potassium [periplasm] -> Cadmium [periplasm] + H+ [cytosol] + Potassium [cytosol] | several | - | k141_11_213 | -
Ammonium transport out via K+ antiport (periplasm) | Potassium [cytosol] + Ammonium [periplasm] -> Potassium [periplasm] + Ammonium [cytosol] | several | - | k141_7_114 | -
Cobalt transport out via proton antiporter (periplasm) | Co2+ [cytosol] + H+ [periplasm] + Potassium [periplasm] -> Co2+ [periplasm] + H+ [cytosol] + Potassium [cytosol] | several | - | k141_11_213 | -
Nickel transport out via antiport (periplasm) | H+ [periplasm] + Potassium [periplasm] + Nickel [cytosol] -> H+ [cytosol] + Potassium [cytosol] + Nickel [periplasm] | several | - | k141_11_213 | -
Zinc transport out via antiport (periplasm) | H+ [periplasm] + Potassium [periplasm] + Zinc [cytosol] -> H+ [cytosol] + Potassium [cytosol] + Zinc [periplasm] | several | - | k141_11_213 | -
Chromate transport via ABC system (periplasm) | ATP [cytosol] + Chromate [periplasm] + H2O [cytosol] -> ADP [cytosol] + Chromate [cytosol] + H+ [cytosol] + Phosphate [cytosol] | several | - | k141_4_8 or (k141_11_205 and k141_17_63) | -
Chromate transport out via proton antiport (cytoplasm to periplasm) | Chromate [cytosol] + H+ [periplasm] -> Chromate [periplasm] + H+ [cytosol] | several | - | - | -
L-cysteine export via ABC system (cytoplasm to periplasm) | ATP [cytosol] + L-Cysteine [cytosol] + H2O [cytosol] -> ADP [cytosol] + L-Cysteine [periplasm] + H+ [cytosol] + Phosphate [cytosol] | several | 3.6.3.21 | k141_6_5 or (k141_18_274 and k141_6_5) | -
L-cysteine uptake via ABC system (periplasm) | ATP [cytosol] + L-Cysteine [periplasm] + H2O [cytosol] -> ADP [cytosol] + L-Cysteine [cytosol] + H+ [cytosol] + Phosphate [cytosol] | several | 3.6.3.21 | k141_18_301 and k141_18_302 and k141_18_303 | -
Glycine betaine transport via ABC system (periplasm) | ATP [cytosol] + Glycine betaine [periplasm] + H2O [cytosol] -> ADP [cytosol] + Glycine betaine [cytosol] + H+ [cytosol] + Phosphate [cytosol] | several | - | k141_12_14 or k141_18_209 or k141_18_507 | -
Glycine betaine transport via proton antiport (periplasm) | Glycine betaine [cytosol] + H+ [periplasm] -> Glycine betaine [periplasm] + H+ [cytosol] | several | - | - | -
Glycine betaine transport via proton symport (periplasm) | Glycine betaine [periplasm] + H+ [periplasm] -> Glycine betaine [cytosol] + H+ [cytosol] | several | - | k141_18_425 | -
Glycine transport in via proton symport (periplasm) | Glycine [periplasm] + H+ [periplasm] -> Glycine [cytosol] + H+ [cytosol] | several | - | k141_7_85 | -
Glycine transport via facillitated diffusion | Glycine [cytosol] <-> Glycine [periplasm] | several | - | k141_10_122 | -
Glutathione export via ABC system (cytoplasm to periplasm) | ATP [cytosol] + Reduced glutathione [cytosol] + H2O [cytosol] -> ADP [cytosol] + Reduced glutathione [periplasm] + H+ [cytosol] + Phosphate [cytosol] | several | - | k141_11_66 or k141_6_5 or (k141_18_274 and k141_6_5) | -
Reduced glutathione via ABC system (periplasm) | ATP [cytosol] + Reduced glutathione [periplasm] + H2O [cytosol] -> ADP [cytosol] + Reduced glutathione [cytosol] + H+ [cytosol] + Phosphate [cytosol] | several | - | k141_11_239 and k141_11_267 and k141_11_268 | -
Lactose transport via proton aniport (periplasm) | H+ [periplasm] + Lactose [cytosol] -> H+ [cytosol] + Lactose [periplasm] | several | - | k141_11_204 or k141_18_403 | -
Lactose transport via proton symport (periplasm) | H+ [periplasm] + Lactose [periplasm] -> H+ [cytosol] + Lactose [cytosol] | several | - | k141_11_167 | -
L-lysine transport via ABC system (periplasm) | ATP [cytosol] + H2O [cytosol] + L-Lysine [periplasm] -> ADP [cytosol] + H+ [cytosol] + L-Lysine [cytosol] + Phosphate [cytosol] | several | 3.6.3.21 | k141_18_361 or k141_18_414 or (k141_12_6 and k141_18_301) or (k141_12_6 and k141_18_414) or (k141_18_301 and k141_18_417) or (k141_18_418 and k141_18_419) or (k141_12_6 and k141_12_8 and k141_18_414) or (k141_12_6 and k141_18_301 and k141_18_414) or (k141_18_301 and k141_18_414 and k141_18_418 and k141_18_510) | -
L-lysine transport out via proton antiport (cytoplasm to periplasm) | H+ [periplasm] + L-Lysine [cytosol] -> H+ [cytosol] + L-Lysine [periplasm] | several | - | - | -
L-lysine transport in via proton symport (periplasm) | H+ [periplasm] + L-Lysine [periplasm] -> H+ [cytosol] + L-Lysine [cytosol] | several | - | k141_10_11 | -
Melibiose transport in via symport (periplasm) | H+ [periplasm] + Melibiose [periplasm] -> H+ [cytosol] + Melibiose [cytosol] | several | - | k141_12_97 | -
Melibiose transport in via antiport (periplasm) | H+ [periplasm] + Melibiose [cytosol] -> H+ [cytosol] + Melibiose [periplasm] | several | - | k141_11_204 or k141_18_403 | -
L-phenylalanine reversible transport via proton symport (periplasm) | H+ [periplasm] + L-Phenylalanine [periplasm] -> H+ [cytosol] + L-Phenylalanine [cytosol] | several | - | k141_7_57 or k141_7_77 | -
L-phenylalanine transport out (periplasm) | L-Phenylalanine [cytosol] -> L-Phenylalanine [periplasm] | several | - | k141_7_57 | -
Spermidine transport via ABC system (periplasm) | ATP [cytosol] + H2O [cytosol] + Spermidine [periplasm] -> ADP [cytosol] + H+ [cytosol] + Phosphate [cytosol] + Spermidine [cytosol] | several | 3.6.3.31 | k141_11_205 or k141_18_524 or k141_4_23 or (k141_12_14 and k141_15_2) | -
Spermidine transport out via proton antiport (periplasm) | H+ [periplasm] + Spermidine [cytosol] -> H+ [cytosol] + Spermidine [periplasm] | several | - | - | -
L-tryptophan reversible transport via proton symport (periplasm) | H+ [periplasm] + L-Tryptophan [periplasm] -> H+ [cytosol] + L-Tryptophan [cytosol] | several | - | k141_7_57 or k141_7_77 | -
L-tryptophan transport out (periplasm) | L-Tryptophan [cytosol] -> L-Tryptophan [periplasm] | several | - | k141_7_57 | -
L-tyrosine reversible transport via proton symport (periplasm) | H+ [periplasm] + L-Tyrosine [periplasm] -> H+ [cytosol] + L-Tyrosine [cytosol] | several | - | k141_7_57 or k141_7_77 | -
L-tyrosine transport out (periplasm) | L-Tyrosine [cytosol] -> L-Tyrosine [periplasm] | several | - | k141_7_57 | -
Uracil transport in via proton symport (periplasm) | H+ [periplasm] + Uracil [periplasm] -> H+ [cytosol] + Uracil [cytosol] | several | - | k141_18_279 or k141_18_365 | -
Uracil export via facillitated diffusion (periplasm) | Uracil [cytosol] -> Uracil [periplasm] | several | - | - | -

Subsystem: Transport, Inner Membrane